Penicillin and cephalosporin biosynthesis - Streptomyces sp. PAMC 26508
KEGG pathway strp00311
Organism: Streptomyces sp. PAMC 26508 (Prokaryotes > Bacteria > Actinomycetota > Streptomyces)
Genes are placed on KEGG's reference pathway by orthology. The organism may not use every step.
Class: Metabolism > Biosynthesis of other secondary metabolites

[Reactions]
- Cephalosporin C => Deacetylcephalosporin C. Cephalosporin C + H2O <=> Deacetylcephalosporin C + Acetate (R03062, EC 3.1.1.41). Catalysed by cephalosporin-C deacetylase: F750_5553, F750_5721, F750_6736.
- Cephalosporin C => (7R)-7-(5-Carboxy-5-oxopentanoyl)aminocephalosporinate. Cephalosporin C + H2O + Oxygen <=> (7R)-7-(5-Carboxy-5-oxopentanoyl)aminocephalosporinate + Ammonia + Hydrogen peroxide (R07400, EC 1.4.3.3). Catalysed by D-amino-acid oxidase: F750_6201.
- Penicillin => 6-Aminopenicillanate. Penicillin + H2O <=> Carboxylate + 6-Aminopenicillanate (R02170, EC 3.5.1.11). Catalysed by penicillin G amidase: F750_3035.
- Penicillin => Penicilloic acid. Penicillin + H2O <=> Penicilloic acid (R06363, EC 3.5.2.6). Catalysed by beta-lactamase class A: F750_6823.
